AGORA 1.03 Solobacterium moorei DSM 22971: Transport, extracellular (part 1 of 2)
Organism: Solobacterium moorei DSM 22971
164 reactions and 111 genes.

1. 1,2 diacylglycerol transport (extracellular to cytoplasm, n-C18:0)
   1,2-Diacyl-sn-glycerol (dioctadecanoyl, n-C18:0) [extracellular space] → 1,2-Diacyl-sn-glycerol (dioctadecanoyl, n-C18:0) [cytosol]

2. 2-Demethylmenaquinone 8 uptake via ABC transporter
   2-Demethylmenaquinone 8 [extracellular space] + ATP [cytosol] + H2O [cytosol] → 2-Demethylmenaquinone 8 [cytosol] + ADP [cytosol] + H+ [cytosol] + phosphate [cytosol]

3. 2-Oxobutanoate transport via proton symport, reversible
   2-Oxobutanoate [extracellular space] + H+ [extracellular space] ⇌ 2-Oxobutanoate [cytosol] + H+ [cytosol]

4. L-Dopa transport in via proton symport
   L-dopa [extracellular space] + H+ [extracellular space] → L-dopa [cytosol] + H+ [cytosol]

5. L-Dopa transport in via proton symport
   5-hydroxy-L-tryptophan [extracellular space] + H+ [extracellular space] → 5-hydroxy-L-tryptophan [cytosol] + H+ [cytosol]

6. Acetaldehyde Reversible Transport
   acetaldehyde [extracellular space] ⇌ acetaldehyde [cytosol]

7. N-Acetyl-D-glucosamine transport via PEP:Pyr PTS
   N-acetyl-D-glucosamine [extracellular space] + Phosphoenolpyruvate [cytosol] → N-acetyl-D-glucosamine 6-phosphate(2-) [cytosol] + pyruvate [cytosol]
   Genes: g.207281.CDS.109 and g.207281.CDS.977 and (g.207281.CDS.384 or g.207281.CDS.528) and (g.207281.CDS.384 or g.207281.CDS.528)

8. Acetate Reversible Transport via Proton Symport
   acetate [extracellular space] + H+ [extracellular space] ⇌ acetate [cytosol] + H+ [cytosol]

9. adenine transport in via proton symport, reversible
   Adenine [extracellular space] + H+ [extracellular space] ⇌ Adenine [cytosol] + H+ [cytosol]

10. L-alanyl-L-aspartate transport via ABC system
   L-alanyl-L-aspartate [extracellular space] + ATP [cytosol] + H2O [cytosol] → ADP [cytosol] + L-alanyl-L-aspartate [cytosol] + H+ [cytosol] + phosphate [cytosol]
   Genes: (g.207281.CDS.1142 or g.207281.CDS.1818 or g.207281.CDS.1936 or g.207281.CDS.308) or (g.207281.CDS.1553 or g.207281.CDS.1817) or (g.207281.CDS.1344 or g.207281.CDS.1225 or g.207281.CDS.1586 or g.207281.CDS.53) or (g.207281.CDS.145 or g.207281.CDS.1574 or g.207281.CDS.1257 or g.207281.CDS.1343)

11. L-alanyl-L-glutamine transport via ABC system
   L-alanyl-L-glutamine [extracellular space] + ATP [cytosol] + H2O [cytosol] → ADP [cytosol] + L-alanyl-L-glutamine [cytosol] + H+ [cytosol] + phosphate [cytosol]
   Genes: (g.207281.CDS.1936 or g.207281.CDS.308 or g.207281.CDS.1818 or g.207281.CDS.1142) or (g.207281.CDS.1817 or g.207281.CDS.1553) or (g.207281.CDS.1344 or g.207281.CDS.1225 or g.207281.CDS.1586 or g.207281.CDS.53) or (g.207281.CDS.1257 or g.207281.CDS.1574 or g.207281.CDS.145 or g.207281.CDS.1343)

12. L-alanyl-L-glutamate transport via ABC system
   L-alanyl-L-glutamate [extracellular space] + ATP [cytosol] + H2O [cytosol] → ADP [cytosol] + L-alanyl-L-glutamate [cytosol] + H+ [cytosol] + phosphate [cytosol]
   Genes: (g.207281.CDS.1936 or g.207281.CDS.308 or g.207281.CDS.1142 or g.207281.CDS.1818) or (g.207281.CDS.1553 or g.207281.CDS.1817) or (g.207281.CDS.1586 or g.207281.CDS.53 or g.207281.CDS.1225 or g.207281.CDS.1344) or (g.207281.CDS.1343 or g.207281.CDS.1257 or g.207281.CDS.145 or g.207281.CDS.1574)

13. L-alanylglycine transport via ABC system
   L-alanylglycine [extracellular space] + ATP [cytosol] + H2O [cytosol] → ADP [cytosol] + L-alanylglycine [cytosol] + H+ [cytosol] + phosphate [cytosol]
   Genes: (g.207281.CDS.1936 or g.207281.CDS.308 or g.207281.CDS.1142 or g.207281.CDS.1818) or (g.207281.CDS.1553 or g.207281.CDS.1817) or (g.207281.CDS.1344 or g.207281.CDS.1225 or g.207281.CDS.53 or g.207281.CDS.1586) or (g.207281.CDS.1343 or g.207281.CDS.1257 or g.207281.CDS.1574 or g.207281.CDS.145)

14. L-alanyl-L-histidine transport via ABC system
   L-alanyl-L-histidine [extracellular space] + ATP [cytosol] + H2O [cytosol] → ADP [cytosol] + L-alanyl-L-histidine [cytosol] + H+ [cytosol] + phosphate [cytosol]
   Genes: (g.207281.CDS.1936 or g.207281.CDS.308 or g.207281.CDS.1142 or g.207281.CDS.1818) or (g.207281.CDS.1553 or g.207281.CDS.1817) or (g.207281.CDS.53 or g.207281.CDS.1586 or g.207281.CDS.1344 or g.207281.CDS.1225) or (g.207281.CDS.1574 or g.207281.CDS.145 or g.207281.CDS.1257 or g.207281.CDS.1343)

15. L-alanyl-L-leucine transport via ABC system
   L-alanyl-L-leucine [extracellular space] + ATP [cytosol] + H2O [cytosol] → ADP [cytosol] + L-alanyl-L-leucine [cytosol] + H+ [cytosol] + phosphate [cytosol]
   Genes: (g.207281.CDS.1818 or g.207281.CDS.1142 or g.207281.CDS.1936 or g.207281.CDS.308) or (g.207281.CDS.1553 or g.207281.CDS.1817) or (g.207281.CDS.1225 or g.207281.CDS.1344 or g.207281.CDS.1586 or g.207281.CDS.53) or (g.207281.CDS.1257 or g.207281.CDS.145 or g.207281.CDS.1574 or g.207281.CDS.1343)

16. L-alanyl-L-threonine transport via ABC system
   L-alanyl-L-threonine [extracellular space] + ATP [cytosol] + H2O [cytosol] → ADP [cytosol] + L-alanyl-L-threonine [cytosol] + H+ [cytosol] + phosphate [cytosol]
   Genes: (g.207281.CDS.308 or g.207281.CDS.1936 or g.207281.CDS.1142 or g.207281.CDS.1818) or (g.207281.CDS.1817 or g.207281.CDS.1553) or (g.207281.CDS.1586 or g.207281.CDS.53 or g.207281.CDS.1225 or g.207281.CDS.1344) or (g.207281.CDS.1574 or g.207281.CDS.145 or g.207281.CDS.1257 or g.207281.CDS.1343)

17. L-Alanine Reversible Transport via Proton Symport
   L-alanine [extracellular space] + H+ [extracellular space] ⇌ L-alanine [cytosol] + H+ [cytosol]

18. AMP transport in via proton symport, irreversible
   AMP [extracellular space] + H+ [extracellular space] → AMP [cytosol] + H+ [cytosol]

19. arbutin transport via PEP:Pyr PTS
   Arbutin [extracellular space] + Phosphoenolpyruvate [cytosol] → Arbutin 6-phosphate [cytosol] + pyruvate [cytosol]
   Genes: (g.207281.CDS.339 or g.207281.CDS.343) and (g.207281.CDS.343 or g.207281.CDS.339) and g.207281.CDS.977 and (g.207281.CDS.343 or g.207281.CDS.339) and g.207281.CDS.109

20. L-arabinose transport via ABC system, EC 3.6.3.17
   L-arabinose [extracellular space] + ATP [cytosol] + H2O [cytosol] → ADP [cytosol] + L-arabinose [cytosol] + H+ [cytosol] + phosphate [cytosol]
   Genes: g.207281.CDS.1777 or g.207281.CDS.465

21. L arginine transport in via proton symport
   L-argininium(1+) [extracellular space] + H+ [extracellular space] → L-argininium(1+) [cytosol] + H+ [cytosol]

22. Y+Lat2 Utilized Transport
   L-argininium(1+) [extracellular space] + Ornithine [cytosol] ⇌ L-argininium(1+) [cytosol] + Ornithine [extracellular space]
   Genes: g.207281.CDS.1229

23. L-asparagine reversible transport via proton symport
   L-asparagine [extracellular space] + H+ [extracellular space] ⇌ L-asparagine [cytosol] + H+ [cytosol]

24. arsenite transport via diffusion
   arsenite [extracellular space] ⇌ arsenite [cytosol]
   Genes: g.207281.CDS.1308

25. Arsenate transport via permease
   arsenate [extracellular space] ⇌ arsenate [cytosol]
   Genes: g.207281.CDS.1308

26. L-aspartate reversible transport via proton symport
   L-aspartate(1-) [extracellular space] + H+ [extracellular space] ⇌ L-aspartate(1-) [cytosol] + H+ [cytosol]

27. butanesulfonate transport via ABC system
   ATP [cytosol] + butanesulfonate [extracellular space] + H2O [cytosol] → ADP [cytosol] + butanesulfonate [cytosol] + H+ [cytosol] + phosphate [cytosol]
   Genes: unknown genes and g.207281.CDS.1653

28. Butyrate Transport via Proton Symport, Reversible
   butyrate [extracellular space] + H+ [extracellular space] ⇌ butyrate [cytosol] + H+ [cytosol]

29. Calcium transport via proton antiport, irreversible
   calcium(2+) [extracellular space] + H+ [cytosol] → calcium(2+) [cytosol] + H+ [extracellular space]
   Genes: unknown gene

30. cadmium transport out via ABC system, EC 3.6.3.3, 3.6.3.46
   ATP [cytosol] + Cadmium [cytosol] + H2O [cytosol] → ADP [cytosol] + Cadmium [extracellular space] + H+ [cytosol] + phosphate [cytosol]
   Genes: g.207281.CDS.1995 or g.207281.CDS.609

31. cellobiose transport via PEPPyr PTS
   cellobiose [extracellular space] + Phosphoenolpyruvate [cytosol] → 6-Phospho-beta-D-glucosyl-(1,4)-D-glucose [cytosol] + pyruvate [cytosol]
   Genes: ((g.207281.CDS.240 or g.207281.CDS.649 or g.207281.CDS.2049) and (g.207281.CDS.144 or g.207281.CDS.2258)) or (g.207281.CDS.546 or g.207281.CDS.2181)

32. L-cysteinylglycine transport via ABC system
   ATP [cytosol] + L-cysteinylglycine [extracellular space] + H2O [cytosol] → ADP [cytosol] + L-cysteinylglycine [cytosol] + H+ [cytosol] + phosphate [cytosol]
   Genes: (g.207281.CDS.1818 or g.207281.CDS.1142 or g.207281.CDS.1936 or g.207281.CDS.308) or (g.207281.CDS.1817 or g.207281.CDS.1553) or (g.207281.CDS.53 or g.207281.CDS.1586 or g.207281.CDS.1344 or g.207281.CDS.1225) or (g.207281.CDS.1574 or g.207281.CDS.145 or g.207281.CDS.1257 or g.207281.CDS.1343)

33. CO2 Transporter via Diffusion
   CO2 [extracellular space] ⇌ CO2 [cytosol]
   Genes: unknown gene

34. chromate transport out via proton antiport
   chromate [cytosol] + H+ [extracellular space] ⇌ chromate [extracellular space] + H+ [cytosol]
   Genes: g.207281.CDS.1340 or g.207281.CDS.1891

35. cytosine transport inout via proton symporter
   cytosine [extracellular space] + H+ [extracellular space] ⇌ cytosine [cytosol] + H+ [cytosol]

36. L-cysteine reversible transport via proton symport
   L-cysteine [extracellular space] + H+ [extracellular space] ⇌ L-cysteine [cytosol] + H+ [cytosol]

37. Cytidine Transport in via Proton Symport, Reversible
   Cytidine [extracellular space] + H+ [extracellular space] ⇌ Cytidine [cytosol] + H+ [cytosol]

38. Cobalt transport via ABC system
   ATP [cytosol] + Co2+ [extracellular space] + H2O [cytosol] → ADP [cytosol] + Co2+ [cytosol] + H+ [cytosol] + phosphate [cytosol]

39. deoxyadenosine transport in via proton symport reversible
   2-deoxyadenosine [extracellular space] + H+ [extracellular space] ⇌ 2-deoxyadenosine [cytosol] + H+ [cytosol]

40. M-diaminopimelic acid ABC transport
   meso-2,6-Diaminoheptanedioate [extracellular space] + ATP [cytosol] + H2O [cytosol] → meso-2,6-Diaminoheptanedioate [cytosol] + ADP [cytosol] + H+ [cytosol] + phosphate [cytosol]
   Genes: unknown gene

41. deoxycytidine transport in via proton symport reversible
   Deoxycytidine [extracellular space] + H+ [extracellular space] ⇌ Deoxycytidine [cytosol] + H+ [cytosol]

42. 2-dehydro-3-deoxy-D-gluconate transport via proton symport, reversible
   2-Dehydro-3-deoxy-D-gluconate [extracellular space] + H+ [extracellular space] ⇌ 2-Dehydro-3-deoxy-D-gluconate [cytosol] + H+ [cytosol]
   Genes: g.207281.CDS.1289 or g.207281.CDS.1646

43. Deoxyguanosine transport via proton symport reversible
   Deoxyguanosine [extracellular space] + H+ [extracellular space] ⇌ Deoxyguanosine [cytosol] + H+ [cytosol]

44. Dopamine transport out via proton symport
   dopaminium(1+) [cytosol] + H+ [cytosol] → dopaminium(1+) [extracellular space] + H+ [extracellular space]

45. Deoxyribose transport via ABC system
   ATP [cytosol] + 2-deoxy-D-ribose [extracellular space] + H2O [cytosol] → ADP [cytosol] + 2-deoxy-D-ribose [cytosol] + H+ [cytosol] + phosphate [cytosol]
   Genes: unknown genes and g.207281.CDS.1305 and (g.207281.CDS.932 or g.207281.CDS.1003)

46. D-Lactate Transport via Proton Symport
   H+ [extracellular space] + (R)-lactate [extracellular space] ⇌ H+ [cytosol] + (R)-lactate [cytosol]

47. ethanesulfonate transport via ABC system
   ATP [cytosol] + ethanesulfonate [extracellular space] + H2O [cytosol] → ADP [cytosol] + ethanesulfonate [cytosol] + H+ [cytosol] + phosphate [cytosol]
   Genes: unknown gene and g.207281.CDS.1653 and unknown gene

48. Ethanol Reversible Transport
   ethanol [extracellular space] ⇌ ethanol [cytosol]

49. iron (II) transport via ABC system
   ATP [cytosol] + Fe2+ [extracellular space] + H2O [cytosol] → ADP [cytosol] + Fe2+ [cytosol] + H+ [cytosol] + phosphate [cytosol]
   Genes: g.207281.CDS.2160

50. Fe2 NAD oxidoreductase
   2 Fe2+ + H+ + NAD+ ⇌ 2 Fe3+ + NADH  (cytosol)
   Genes: g.207281.CDS.655

51. iron (III) transport via ABC system, EC 3.6.3.30
   ATP [cytosol] + Fe3+ [extracellular space] + H2O [cytosol] → ADP [cytosol] + Fe3+ [cytosol] + H+ [cytosol] + phosphate [cytosol]
   Genes: unknown gene

52. Ferrichrome transport via ABC module
   ATP [cytosol] + Ferrichrome [extracellular space] + H2O [cytosol] → ADP [cytosol] + Ferrichrome [cytosol] + H+ [cytosol] + phosphate [cytosol]
   Genes: unknown genes and g.207281.CDS.1950 and unknown gene

53. Folate transport via proton simport
   Folate [extracellular space] + H+ [extracellular space] ⇌ Folate [cytosol] + H+ [cytosol]
   Genes: unknown gene

54. formate transport in via proton symport
   Formate [extracellular space] + H+ [extracellular space] ⇌ Formate [cytosol] + H+ [cytosol]

55. D-fructose transport via PEP:Pyr PTS
   D-Fructose [extracellular space] + Phosphoenolpyruvate [cytosol] → D-Fructose 1-phosphate [cytosol] + pyruvate [cytosol]
   Genes: g.207281.CDS.977 and (g.207281.CDS.1902 or g.207281.CDS.961 or g.207281.CDS.1273 or g.207281.CDS.44) and g.207281.CDS.109 and (g.207281.CDS.1059 or g.207281.CDS.961 or g.207281.CDS.1124 or g.207281.CDS.1902) and (g.207281.CDS.1366 or g.207281.CDS.1902 or g.207281.CDS.1124 or g.207281.CDS.961 or g.207281.CDS.1059)

56. Galactitol transport via PEP:Pyr PTS
   galactitol [extracellular space] + Phosphoenolpyruvate [cytosol] → Galactitol 1-phosphate [cytosol] + pyruvate [cytosol]
   Genes: unknown gene and g.207281.CDS.1350 and unknown gene and g.207281.CDS.109 and g.207281.CDS.977

57. D-galactose transport via ABC system, EC 3.6.3.17
   ATP [cytosol] + D-Galactose [extracellular space] + H2O [cytosol] → ADP [cytosol] + D-Galactose [cytosol] + H+ [cytosol] + phosphate [cytosol]
   Genes: unknown gene and g.207281.CDS.1722 and g.207281.CDS.1605

58. D-glucosamine transport via PEP:Pyr PTS
   D-Glucosamine [extracellular space] + Phosphoenolpyruvate [cytosol] → D-Glucosamine 6-phosphate [cytosol] + pyruvate [cytosol]
   Genes: g.207281.CDS.109 and g.207281.CDS.977

59. Glycoaldehydye reversible transport
   glycolaldehyde [extracellular space] ⇌ glycolaldehyde [cytosol]

60. D-glucose transport via ABC system, EC 3.6.3.17
   ATP [cytosol] + D-glucose [extracellular space] + H2O [cytosol] → ADP [cytosol] + D-glucose [cytosol] + H+ [cytosol] + phosphate [cytosol]
   Genes: g.207281.CDS.465 or g.207281.CDS.1777

61. D-glucose transport via PEP:Pyr PTS
   D-glucose [extracellular space] + Phosphoenolpyruvate [cytosol] → D-Glucose 6-phosphate [cytosol] + pyruvate [cytosol]
   Genes: ((g.207281.CDS.1806 or g.207281.CDS.1333) and g.207281.CDS.1333 and g.207281.CDS.1333) or (g.207281.CDS.1333 and g.207281.CDS.109 and g.207281.CDS.977 and g.207281.CDS.1333 and (g.207281.CDS.1333 or g.207281.CDS.1806)) or ((g.207281.CDS.457 or g.207281.CDS.1609) and (g.207281.CDS.457 or g.207281.CDS.1609))

62. L-glutamine reversible transport via proton symport
   L-glutamine [extracellular space] + H+ [extracellular space] ⇌ L-glutamine [cytosol] + H+ [cytosol]

63. L-glutamate transport via proton symport, reversible
   L-glutamate(1-) [extracellular space] + H+ [extracellular space] ⇌ L-glutamate(1-) [cytosol] + H+ [cytosol]

64. Glycyl-L-asparagine transport via ABC system
   ATP [cytosol] + Glycyl-L-asparagine [extracellular space] + H2O [cytosol] → ADP [cytosol] + Glycyl-L-asparagine [cytosol] + H+ [cytosol] + phosphate [cytosol]
   Genes: (g.207281.CDS.308 or g.207281.CDS.1936 or g.207281.CDS.1818 or g.207281.CDS.1142) or (g.207281.CDS.1553 or g.207281.CDS.1817) or (g.207281.CDS.53 or g.207281.CDS.1586 or g.207281.CDS.1344 or g.207281.CDS.1225) or (g.207281.CDS.1343 or g.207281.CDS.1574 or g.207281.CDS.145 or g.207281.CDS.1257)

65. Glycyl-L-aspartate transport via ABC system
   ATP [cytosol] + Glycyl-L-aspartate [extracellular space] + H2O [cytosol] → ADP [cytosol] + Glycyl-L-aspartate [cytosol] + H+ [cytosol] + phosphate [cytosol]
   Genes: (g.207281.CDS.308 or g.207281.CDS.1936 or g.207281.CDS.1818 or g.207281.CDS.1142) or (g.207281.CDS.1817 or g.207281.CDS.1553) or (g.207281.CDS.1344 or g.207281.CDS.1225 or g.207281.CDS.53 or g.207281.CDS.1586) or (g.207281.CDS.1343 or g.207281.CDS.1257 or g.207281.CDS.145 or g.207281.CDS.1574)

66. Gly-Cys ABC transporter
   ATP [cytosol] + Gly-Cys [extracellular space] + H2O [cytosol] → ADP [cytosol] + Gly-Cys [cytosol] + H+ [cytosol] + phosphate [cytosol]
   Genes: (g.207281.CDS.308 or g.207281.CDS.1936 or g.207281.CDS.1142 or g.207281.CDS.1818) or (g.207281.CDS.1817 or g.207281.CDS.1553) or (g.207281.CDS.1225 or g.207281.CDS.1344 or g.207281.CDS.1586 or g.207281.CDS.53) or (g.207281.CDS.1343 or g.207281.CDS.1257 or g.207281.CDS.145 or g.207281.CDS.1574)

67. Glycerol Transport via Channel
   Glycerol [cytosol] ⇌ Glycerol [extracellular space]

68. Glycyl-L-glutamine transport via ABC system
   ATP [cytosol] + Glycyl-L-glutamine [extracellular space] + H2O [cytosol] → ADP [cytosol] + Glycyl-L-glutamine [cytosol] + H+ [cytosol] + phosphate [cytosol]
   Genes: (g.207281.CDS.1936 or g.207281.CDS.308 or g.207281.CDS.1142 or g.207281.CDS.1818) or (g.207281.CDS.1817 or g.207281.CDS.1553) or (g.207281.CDS.1344 or g.207281.CDS.1225 or g.207281.CDS.1586 or g.207281.CDS.53) or (g.207281.CDS.1257 or g.207281.CDS.145 or g.207281.CDS.1574 or g.207281.CDS.1343)

69. Glycyl-L-glutamate transport via ABC system
   ATP [cytosol] + Glycyl-L-glutamate [extracellular space] + H2O [cytosol] → ADP [cytosol] + Glycyl-L-glutamate [cytosol] + H+ [cytosol] + phosphate [cytosol]
   Genes: (g.207281.CDS.1936 or g.207281.CDS.308 or g.207281.CDS.1142 or g.207281.CDS.1818) or (g.207281.CDS.1817 or g.207281.CDS.1553) or (g.207281.CDS.1586 or g.207281.CDS.53 or g.207281.CDS.1344 or g.207281.CDS.1225) or (g.207281.CDS.1343 or g.207281.CDS.1257 or g.207281.CDS.1574 or g.207281.CDS.145)

70. Transport of Glycylleucine by the Apical Pept1 Amino Acid Transporters
   Glycylleucine [extracellular space] + H+ [extracellular space] → Glycylleucine [cytosol] + H+ [cytosol]
   Genes: (g.207281.CDS.1142 or g.207281.CDS.1818 or g.207281.CDS.308 or g.207281.CDS.1936) or (g.207281.CDS.1817 or g.207281.CDS.1553) or (g.207281.CDS.1586 or g.207281.CDS.53 or g.207281.CDS.1225 or g.207281.CDS.1344) or (g.207281.CDS.1257 or g.207281.CDS.1574 or g.207281.CDS.145 or g.207281.CDS.1343)

71. Glycyl-L-methionine transport via ABC system
   ATP [cytosol] + Glycyl-L-methionine [extracellular space] + H2O [cytosol] → ADP [cytosol] + Glycyl-L-methionine [cytosol] + H+ [cytosol] + phosphate [cytosol]
   Genes: (g.207281.CDS.308 or g.207281.CDS.1936 or g.207281.CDS.1142 or g.207281.CDS.1818) or (g.207281.CDS.1817 or g.207281.CDS.1553) or (g.207281.CDS.1344 or g.207281.CDS.1225 or g.207281.CDS.1586 or g.207281.CDS.53) or (g.207281.CDS.1574 or g.207281.CDS.145 or g.207281.CDS.1257 or g.207281.CDS.1343)

72. Glycyl-L-phenylalanine transport via ABC system
   ATP [cytosol] + Glycylphenylalanine [extracellular space] + H2O [cytosol] → ADP [cytosol] + Glycylphenylalanine [cytosol] + H+ [cytosol] + phosphate [cytosol]
   Genes: (g.207281.CDS.308 or g.207281.CDS.1936 or g.207281.CDS.1142 or g.207281.CDS.1818) or (g.207281.CDS.1553 or g.207281.CDS.1817) or (g.207281.CDS.53 or g.207281.CDS.1586 or g.207281.CDS.1344 or g.207281.CDS.1225) or (g.207281.CDS.1343 or g.207281.CDS.145 or g.207281.CDS.1574 or g.207281.CDS.1257)

73. Glycyl-L-proline transport via ABC system
   ATP [cytosol] + Glycylproline [extracellular space] + H2O [cytosol] → ADP [cytosol] + Glycylproline [cytosol] + H+ [cytosol] + phosphate [cytosol]
   Genes: (g.207281.CDS.1818 or g.207281.CDS.1142 or g.207281.CDS.308 or g.207281.CDS.1936) or (g.207281.CDS.1553 or g.207281.CDS.1817) or (g.207281.CDS.1225 or g.207281.CDS.1344 or g.207281.CDS.1586 or g.207281.CDS.53) or (g.207281.CDS.145 or g.207281.CDS.1574 or g.207281.CDS.1257 or g.207281.CDS.1343)